One subsystem of AGORA2 Campylobacter coli 7 1, a genome-scale metabolic model of Campylobacter coli 7 1, version 2.01: 11 reactions and 10 genes.

reaction | equation | compartment | EC | gene rule | PMID
N-Acetylneuraminate 9-Phosphate Pyruvate-Lyase (Pyruvate-Phosphorylating) | N-acetyl-D-mannosamine 6-phosphate(2-) + H2O + Phosphoenolpyruvate => N-Acetylneuraminate 9-phosphate + phosphate | cytosol | 2.5.1.57 | WP_002812834.1 | -
UDPglucosamine 4-epimerase | UDP-glucosamine <=> UDP-galactosamine | cytosol | - | CCO4_RS03505 or WP_002786297.1 | -
Glutamine-Fructose-6-Phosphate Transaminase | D-Fructose 6-phosphate + L-glutamine => D-Glucosamine 6-phosphate + L-glutamate | cytosol | 2.6.1.16 | 887281.3.1312.peg | -
UDP-N-Acetylglucosamine Diphosphorylase | N-Acetyl-D-glucosamine 1-phosphate + H+ + UTP => Diphosphate + UDP-N-acetyl-alpha-D-glucosamine(2-) | cytosol | 2.7.7.23 | - | -
UDP-N-acetylglucosamine 2-epimerase | UDP-N-acetyl-alpha-D-glucosamine(2-) <=> UDP-N-acetyl-D-mannosamine | cytosol | 5.1.3.14 | CCO4_RS01720 | -
UDP-N-acetyl-D-glucosamine 2-epimerase (Hydrolysis) | H2O + UDP-N-acetyl-alpha-D-glucosamine(2-) <=> N-acetyl-D-mannosamine + H+ + UDP | cytosol | 3.2.1.183, 5.1.3.14, 5.1.3.7 | CCO4_RS01720 | -
N-acetylneuraminate synthase | N-acetyl-D-mannosamine + H2O + Phosphoenolpyruvate => N-acetylneuraminate + phosphate | cytosol | 2.5.1.56, 4.1.3.19 | (WP_002813208.1 or CCO4_RS01735) or WP_002812834.1 | -
CMP Sialic Acid Synthase | N-acetylneuraminate + CTP => CMP-N-acetyl-beta-neuraminate(2-) + Diphosphate | cytosol | 2.7.7.43 | CCO4_RS01705 | -
UDP-N-Acetylglucosamine 4-Epimerase | UDP-N-acetyl-alpha-D-glucosamine(2-) <=> UDP-N-acetyl-D-galactosamine(2-) | cytosol | 5.1.3.7 | WP_002786297.1 or CCO4_RS03505 | -
UDP-N-acetylglucosamine acyltransferase | (R)-3-Hydroxytetradecanoyl-[acyl-carrier protein] + UDP-N-acetyl-alpha-D-glucosamine(2-) <=> acyl carrier protein + UDP-3-O-(3-hydroxytetradecanoyl)-N-acetylglucosamine | cytosol | 2.3.1.129 | lpxA [WP_002778038.1] or CCO4_RS05880 | -
UDP-N-acetylglucosamine 1-carboxyvinyltransferase (EC 2.5.1.7) | Phosphoenolpyruvate + UDP-N-acetyl-alpha-D-glucosamine(2-) <=> phosphate + UDP-N-acetyl-3-O-(1-carboxyvinyl)-D-glucosamine | cytosol | 2.5.1.7 | - | -

Subsystem: Aminosugar metabolism